Methylglyoxal Metabolism in Bacillus atrophaeus SRCM101359
Subsystem of EMBL GEMs Bacillus atrophaeus SRCM101359, a genome-scale metabolic model of Bacillus atrophaeus SRCM101359. It holds 5 reactions and 10 genes.
The model file names no subsystems; reactions are grouped by the subsystem or pathway that their identifiers have in BiGG, VMH, KEGG or MetaCyc, so a group may be only a fragment of its pathway.

- Dihydroxyacetone phosphate → Methylglyoxal + Phosphate in the cytosol. Methylglyoxal synthase (EC 4.2.3.3), encoded by mgsA [WP_003325628_1] or AAHT65_RS10620 [WP_003328434_1] (can also be spontaneous).
- H+ + Methylglyoxal + NADPH → Acetol + NADP+ in the cytosol. Aldose reductase (methylglyoxal) (EC 1.1.1.-), encoded by WP_088116396.1 or WP_088116523.1 or WP_088116703.1.
- H+ + Methylglyoxal + NADH → D-Lactaldehyde + NAD+ in the cytosol. D-Lactaldehyde:NAD+ 1-oxidoreductase (EC 1.1.1.79), encoded by WP_034718396.1.
- Reduced glutathione + Methylglyoxal → (R)-S-Lactoylglutathione in the cytosol. Lactoylglutathione lyase (EC 4.4.1.5), encoded by glxA [WP_003326381_1] or WP_088118159.1.
- H2O + (R)-S-Lactoylglutathione → Reduced glutathione + H+ + D-Lactate in the cytosol. Hydroxyacylglutathione hydrolase (EC 3.1.2.6), encoded by AAHT65_RS15975 [WP_063637702_1] or WP_088117578.1.